S18_minglc_871_04-11-2021 (andreas-wagner-uzh/community-assembly-2022): Porphyrin and chlorophyll metabolism
Organism: an organism or community that the file does not name
3 reactions.
The model file names no subsystems; reactions are grouped by the subsystem or pathway that their identifiers have in BiGG, VMH, KEGG or MetaCyc, so a group may be only a fragment of its pathway.

- NADPH + H+ + Biliverdin → NADP + Bilirubin in the cytosol. Bilirubin:NADP+ oxidoreductase, no gene assigned.
- H2O + 4 ppbng → 4 NH3 + Hydroxymethylbilane in the cytosol. Porphobilinogen ammonia-lyase (polymerizing), no gene assigned.
- O2 + 4 H+ + 4 Fe2+ → 2 H2O + 4 fe3 in the cytosol. Fe(II):oxygen oxidoreductase, no gene assigned.